2775506928_genes (wtscott31/megasphaera-mjr8396c-gem): 4-aminobutanoate degradation III
Organism: an organism or community that the file does not name
5 reactions and 2 genes.

1. beta-alanine:2-oxoglutarate aminotransferase, EC 2.6.1.19
   2-Oxoglutarate + beta-Alanine ⇌ L-Glutamate + 3-Oxopropanoate  (cytosol)

2. 4-Aminobutanoate:2-oxoglutarate aminotransferase, EC 2.6.1.19
   2-Oxoglutarate + GABA ⇌ L-Glutamate + 4-Oxobutanoate  (cytosol)

3. Succinate-semialdehyde:NAD+ oxidoreductase, EC 1.2.1.24
   H2O + NAD + 4-Oxobutanoate → 2 H+ + NADH + Succinate  (cytosol)
   Genes: 2776383028 or 2776383276

4. Succinate-semialdehyde:NADP+ oxidoreductase, EC 1.2.1.79
   H2O + NADP + 4-Oxobutanoate → 2 H+ + NADPH + Succinate  (cytosol)
   Genes: 2776383028 or 2776383276

5. 4-hydroxybutanoate:NADP+ oxidoreductase, EC 1.2.1.16
   H+ + NADPH + 4-Oxobutanoate → NADP + 4-Hydroxybutanoate  (cytosol)
   Genes: 2776383028 or 2776383276

Genes: 2776383028, 2776383276